One subsystem of AGORA2 Escherichia coli P0302293 4, a genome-scale metabolic model of Escherichia coli P0302293 4, version 2.01: 3 reactions and 6 genes.

1. Superoxide Dismutase, EC 1.15.1.1
   2 H+ + 2 superoxide → Hydrogen peroxide + O2  (cytosol)
   Genes: ECP03022934_RS23740 or ECP03022934_RS10015 or ECP03022934_RS09965

2. hydrogen peroxide reductase (thioredoxin), EC 1.11.1.7
   Hydrogen peroxide + Reduced thioredoxin → 2 H2O + Oxidized thioredoxin  (cytosol)
   Genes: ECP03022934_RS23080

3. Hydrogen-Peroxide:Hydrogen-Peroxide Oxidoreductase Ec:1.11.1.6
   2 Hydrogen peroxide → 2 H2O + O2  (cytosol)
   Genes: ECP03022934_RS10415 or ECP03022934_RS23950

Genes: ECP03022934_RS23740, ECP03022934_RS10015, ECP03022934_RS09965, ECP03022934_RS23080, ECP03022934_RS10415, ECP03022934_RS23950

Subsystem: ROS detoxification